Cardiolipin Biosynthesis CL(22:5(4Z,7Z,10Z,13Z,16Z)/16:1(9Z)/22:5(7Z,10Z,13Z,16Z,19Z)/16:1(9Z)) (SMP0029855, PW030732)

Organism: Homo sapiens
Category: Metabolic

Summary
Cardiolipin (CL) is an important component of the inner mitochondrial membrane where it constitutes about 20% of the total lipid composition. It is essential for the optimal function of numerous enzymes that are involved in mitochondrial energy metabolism. (Wikipedia) Cardiolipin biosynthesis occurs mainly in the mitochondria, but there also exists an alternative synthesis route for CDP-diacylglycerol that takes place in the endoplasmic reticulum. This second route may supplement this pathway. All membrane-localized enzymes are coloured dark green in the image. First, dihydroxyacetone phosphate (or glycerone phosphate) from glycolysis is used by the cytosolic enzyme glycerol-3-phosphate dehydrogenase [NAD(+)] to synthesize sn-glycerol 3-phosphate. Second, the mitochondrial outer membrane enzyme glycerol-3-phosphate acyltransferase esterifies an acyl-group to the sn-1 position of sn-glycerol 3-phosphate to form 1-acyl-sn-glycerol 3-phosphate (lysophosphatidic acid or LPA). Third, the enzyme 1-acyl-sn-glycerol-3-phosphate acyltransferase converts LPA into phosphatidic acid (PA or 1,2-diacyl-sn-glycerol 3-phosphate) by esterifying an acyl-group to the sn-2 position of the glycerol backbone. PA is then transferred to the inner mitochondrial membrane to continue cardiolipin synthesis. Fourth, magnesium-dependent phosphatidate cytidylyltransferase catalyzes the conversion of PA into CDP-diacylglycerol. Fifth, CDP-diacylglycerol--glycerol-3-phosphate 3-phosphatidyltransferase synthesizes phosphatidylglycerophosphate (PGP). Sixth, phosphatidylglycerophosphatase and protein-tyrosine phosphatase dephosphorylates PGP to form phosphatidylglycerol (PG). Last, cardiolipin synthase catalyzes the synthesis of cardiolipin by transferring a phosphatidyl group from a second CDP-diacylglycerol to PG. It requires a divalent metal cation cofactor.

Reactions and transport
1. NADH + Dihydroxyacetone phosphate + Hydrogen Ion => NAD + Glycerol 3-phosphate; catalyst: Glycerol-3-phosphate dehydrogenase [NAD(+)], cytoplasmic (GPD1)
2. Osbondoyl-CoA + Glycerol 3-phosphate => Coenzyme A + LPA(22:5(4Z,7Z,10Z,13Z,16Z)/0:0); catalyst: Glycerol-3-phosphate acyltransferase 1, mitochondrial (GPAM)
3. LPA(22:5(4Z,7Z,10Z,13Z,16Z)/0:0) + Palmitoleyl-CoA => Coenzyme A + PA(22:5(4Z,7Z,10Z,13Z,16Z)/16:1(9Z)); catalyst: 1-acyl-sn-glycerol-3-phosphate acyltransferase epsilon (AGPAT5)
4. Cytidine triphosphate + PA(22:5(4Z,7Z,10Z,13Z,16Z)/16:1(9Z)) => CDP-DG(22:5(4Z,7Z,10Z,13Z,16Z)/16:1(9Z)) + Pyrophosphate; catalyst: Phosphatidate cytidylyltransferase 2 (CDS2); EC 2.7.7.41
5. CDP-DG(22:5(4Z,7Z,10Z,13Z,16Z)/16:1(9Z)) + Glycerol 3-phosphate => Cytidine monophosphate + PGP(22:5(4Z,7Z,10Z,13Z,16Z)/16:1(9Z)); catalyst: CDP-diacylglycerol--glycerol-3-phosphate 3-phosphatidyltransferase, mitochondrial (PGS1); EC 2.7.8.5
6. Water + PGP(22:5(4Z,7Z,10Z,13Z,16Z)/16:1(9Z)) => PG(22:5(4Z,7Z,10Z,13Z,16Z)/16:1(9Z)) + Phosphate; catalyst: Phosphatidylglycerophosphatase and protein-tyrosine phosphatase 1 (PTPMT1)
7. PG(22:5(4Z,7Z,10Z,13Z,16Z)/16:1(9Z)) + CDP-DG(22:5(7Z,10Z,13Z,16Z,19Z)/16:1(9Z)) => CL(22:5(4Z,7Z,10Z,13Z,16Z)/16:1(9Z)/22:5(7Z,10Z,13Z,16Z,19Z)/16:1(9Z)) + Cytidine monophosphate; catalyst: Cardiolipin synthase (CRLS1)

Linked pathways
Glycolysis via Dihydroxyacetone phosphate

Proteins
Phosphatidate cytidylyltransferase 2 (CDS2, O95674); Cardiolipin synthase (CRLS1, Q9UJA2); CDP-diacylglycerol--glycerol-3-phosphate 3-phosphatidyltransferase, mitochondrial (PGS1, Q32NB8); Glycerol-3-phosphate acyltransferase 1, mitochondrial (GPAM, Q9HCL2); Glycerol-3-phosphate dehydrogenase [NAD(+)], cytoplasmic (GPD1, P21695); Phosphatidylglycerophosphatase and protein-tyrosine phosphatase 1 (PTPMT1, Q8WUK0); 1-acyl-sn-glycerol-3-phosphate acyltransferase epsilon (AGPAT5, Q9NUQ2)

Metabolites
CDP-DG(22:5(4Z,7Z,10Z,13Z,16Z)/16:1(9Z)); CDP-DG(22:5(7Z,10Z,13Z,16Z,19Z)/16:1(9Z)); CL(22:5(4Z,7Z,10Z,13Z,16Z)/16:1(9Z)/22:5(7Z,10Z,13Z,16Z,19Z)/16:1(9Z)); Coenzyme A; Cytidine monophosphate; Cytidine triphosphate; Dihydroxyacetone phosphate; Glycerol 3-phosphate; Hydrogen Ion; LPA(22:5(4Z,7Z,10Z,13Z,16Z)/0:0); NAD; NADH; Osbondoyl-CoA; PA(22:5(4Z,7Z,10Z,13Z,16Z)/16:1(9Z)); PG(22:5(4Z,7Z,10Z,13Z,16Z)/16:1(9Z)); PGP(22:5(4Z,7Z,10Z,13Z,16Z)/16:1(9Z)); Palmitoleyl-CoA; Phosphate; Pyrophosphate; Water

References
PMID 16678169, PMID 21173190, PMID 22409430, PMID 18238778, PMID 16460752, PMID 24549054, PMID 7772607, PMID 14702039, PMID 17974005